UDP-N-acetyl-D-galactosamine biosynthesis III in Limosilactobacillus reuteri
Subsystem of I49 (AGStecher/OMM12-Resource), a genome-scale metabolic model of Limosilactobacillus reuteri. It holds 6 reactions and 2 genes.

1. D-glucose-6-phosphate aldose-ketose-isomerase, EC 5.3.1.9
   D-glucose-6-phosphate <-> D-fructose-6-phosphate  (cytosol)
   Genes: QQR15183_1

2. L-glutamine:D-fructose-6-phosphate isomerase (deaminating), EC 2.6.1.16, 5.3.1.19
   L-Glutamine + D-fructose-6-phosphate <-> L-Glutamate + D-Glucosamine phosphate  (cytosol)
   Genes: QQR15193_1

3. L-glutamine:D-fructose-6-phosphate isomerase (deaminating), EC 2.6.1.16, 5.3.1.19
   L-Glutamine + 6-O-phosphonato-beta-D-fructofuranose <-> L-Glutamate + D-Glucosamine phosphate  (cytosol)
   Genes: QQR15193_1

4. beta-D-Glucose 6-phosphate ketol-isomerase, EC 5.3.1.9
   beta-D-Glucose 6-phosphate <-> D-fructose-6-phosphate  (cytosol)
   Genes: QQR15183_1

5. alpha-D-Glucose 6-phosphate ketol-isomerase, EC 5.3.1.9
   D-glucose-6-phosphate <-> beta-D-Glucose 6-phosphate  (cytosol)
   Genes: QQR15183_1

6. alpha-D-Glucose 6-phosphate ketol-isomerase, EC 5.3.1.9
   6-O-phosphonato-alpha-D-glucopyranose <-> 6-O-phosphonato-beta-D-fructofuranose  (cytosol)
   Genes: QQR15183_1